Path2Models BMID000000142557: Riboflavin metabolism
Organism: Chlamydia psittaci WC
9 reactions and 5 genes.
The model assigns no subsystems; reactions are grouped by the KEGG pathway of their KEGG reaction, so a group may be only a fragment of its pathway. Arrows are two-way because the pipeline did not curate directions.

1. ATP:FMN adenylyltransferase (MNXR55426_i), EC 2.7.7.2
   H(+) + ATP + flavin mononucleotide <-> diphosphate(3-) + FAD  (intracellular)
   Genes: B603_0512

2. GTP 7,8-8,9-dihydrolase (diphosphate-forming) (MNXR2835_i), EC 3.5.4.25
   3 H2O + GTP <-> 2 H(+) + diphosphate(3-) + formate + 2,5-diamino-4-hydroxy-6-(5-phosphonatoribosylamino)pyrimidine(3-)  (intracellular)
   Genes: B603_0965

3. 2,5-Diamino-6-hydroxy-4-(5-phosphoribosylamino)-pyrimidine 2-aminohydrolase (MNXR1583_i), EC 3.5.4.26
   H(+) + H2O + 2,5-diamino-4-hydroxy-6-(5-phosphonatoribosylamino)pyrimidine(3-) <-> NH4(+) + 5-amino-6-(5-phospho-D-ribosylamino)uracil  (intracellular)
   Genes: B603_0966

4. 5-amino-6-(5-phosphoribitylamino)uracil:NADP+ 1'-oxidoreductase (MNXR745_i), EC 1.1.1.193
   H(+) + 5-amino-6-(5-phospho-D-ribosylamino)uracil + NADPH <-> 5-amino-6-(5-phospho-D-ribitylamino)uracil + NADP(+)  (intracellular)
   Genes: B603_0966

5. D-ribulose 5-phosphate formate-lyase (L-3,4-dihydroxybutan-2-one 4-phosphate-forming) (MNXR55201_i), EC 4.1.99.12
   H(+) + 1-deoxy-L-glycero-tetrulose 4-phosphate + formate <-> D-ribulose 5-phosphate(2-)  (intracellular)
   Genes: B603_0965

6. ATP:riboflavin 5'-phosphotransferase (MNXR55877_i), EC 2.7.1.26
   H(+) + flavin mononucleotide + ADP <-> riboflavin + ATP  (intracellular)
   Genes: B603_0512

7. 6,7-Dimethyl-8-(1-D-ribityl)lumazine:6,7-dimethyl-8-(1-D-ribityl)lumazine 2,3-butanediyltransferase (MNXR4584_i), EC 2.5.1.9
   H(+) + riboflavin + 5-amino-6-(D-ribitylamino)uracil <-> H(+) + 2 6,7-dimethyl-8-(1-D-ribityl)lumazine  (intracellular)
   Genes: B603_0242

8. 5-amino-6-(D-ribitylamino)uracil butanedionetransferase (MNXR55878_i), EC 2.5.1.78, 2.5.1.9
   H(+) + 6,7-dimethyl-8-(1-D-ribityl)lumazine + 2 H2O + phosphate <-> H(+) + 1-deoxy-L-glycero-tetrulose 4-phosphate + 5-amino-6-(D-ribitylamino)uracil  (intracellular)
   Genes: B603_0964

9. CTP:riboflavin 5'-phosphotransferase (MNXR57281_i), EC 2.7.1.161
   H(+) + CDP + flavin mononucleotide <-> riboflavin + CTP(3-)  (intracellular)
   Genes: B603_0512